Pathway: Fatty acid biosynthesis - Burkholderia thailandensis E444
KEGG pathway btj00061
Organism: Burkholderia thailandensis E444 (Prokaryotes > Bacteria > Betaproteobacteria > Burkholderia)
Projected from a reference pathway through KEGG orthologs, so not all of it need apply to this organism.
Class: Metabolism > Lipid metabolism

[Fatty acid biosynthesis, elongation (module M00083, complete in this genome)]
Step 1: Acetyl-[acyl-carrier protein] + Malonyl-[acyl-carrier protein] => Acetoacetyl-[acp]. Acetyl-[acyl-carrier protein] + Malonyl-[acyl-carrier protein] <=> Acetoacetyl-[acp] + CO2 + Acyl-carrier protein (R04355, EC 2.3.1.179). Catalysed by 3-oxoacyl-[acyl-carrier-protein] synthase II: fabF (BTJ_117).
Step 2: Acetoacetyl-[acp] <=> (3R)-3-Hydroxybutanoyl-[acyl-carrier protein]. (3R)-3-Hydroxybutanoyl-[acyl-carrier protein] + NADP+ <=> Acetoacetyl-[acp] + NADPH + H+ (R04533, EC 1.1.1.100). Catalysed by 3-oxoacyl-[acyl-carrier protein] reductase: BTJ_4649, BTJ_5420, fabG (BTJ_115), BTJ_1394, BTJ_1547, BTJ_3453.
Step 3: (3R)-3-Hydroxybutanoyl-[acyl-carrier protein] <=> But-2-enoyl-[acyl-carrier protein]. (3R)-3-Hydroxybutanoyl-[acyl-carrier protein] <=> But-2-enoyl-[acyl-carrier protein] + H2O (R04428, EC 4.2.1.59). Catalysed by 3-hydroxyacyl-[acyl-carrier-protein] dehydratase: fabZ (BTJ_483).
Step 4: But-2-enoyl-[acyl-carrier protein] <=> Butyryl-[acp]. Butyryl-[acp] + NAD+ <=> But-2-enoyl-[acyl-carrier protein] + NADH + H+ (R04429, EC 1.3.1.9). Catalysed by enoyl-[acyl-carrier protein] reductase I: fabI (BTJ_421), fabI (BTJ_3612); enoyl-[acyl-carrier protein] reductase / trans-2-enoyl-CoA reductase (NAD+): BTJ_1100. Alternatively: Butyryl-[acp] + NADP+ <=> But-2-enoyl-[acyl-carrier protein] + NADPH + H+ (R04430, EC 1.3.1.10). Catalysed by enoyl-[acyl-carrier protein] reductase I: fabI.
Step 5: Butyryl-[acp] + Malonyl-[acyl-carrier protein] => 3-Oxohexanoyl-[acp]. Butyryl-[acp] + Malonyl-[acyl-carrier protein] <=> 3-Oxohexanoyl-[acp] + CO2 + Acyl-carrier protein (R04952, EC 2.3.1.179). Catalysed by 3-oxoacyl-[acyl-carrier-protein] synthase II: fabF.
Step 6: 3-Oxohexanoyl-[acp] <=> (3R)-3-Hydroxyhexanoyl-[acyl-carrier protein]. (3R)-3-Hydroxyhexanoyl-[acyl-carrier protein] + NADP+ <=> 3-Oxohexanoyl-[acp] + NADPH + H+ (R04953, EC 1.1.1.100). Catalysed by 3-oxoacyl-[acyl-carrier protein] reductase: BTJ_4649, BTJ_5420, fabG, BTJ_1394, BTJ_1547, BTJ_3453.
Step 7: (3R)-3-Hydroxyhexanoyl-[acyl-carrier protein] <=> trans-Hex-2-enoyl-[acp]. (3R)-3-Hydroxyhexanoyl-[acyl-carrier protein] <=> trans-Hex-2-enoyl-[acp] + H2O (R04954, EC 4.2.1.59). Catalysed by 3-hydroxyacyl-[acyl-carrier-protein] dehydratase: fabZ.
Step 8: trans-Hex-2-enoyl-[acp] <=> Hexanoyl-[acp]. Hexanoyl-[acp] + NAD+ <=> trans-Hex-2-enoyl-[acp] + NADH + H+ (R04955, EC 1.3.1.9). Catalysed by enoyl-[acyl-carrier protein] reductase I: fabI; enoyl-[acyl-carrier protein] reductase / trans-2-enoyl-CoA reductase (NAD+): BTJ_1100. Alternatively: Hexanoyl-[acp] + NADP+ <=> trans-Hex-2-enoyl-[acp] + NADPH + H+ (R04956, EC 1.3.1.10). Catalysed by enoyl-[acyl-carrier protein] reductase I: fabI.
Step 9: Hexanoyl-[acp] + Malonyl-[acyl-carrier protein] => 3-Oxooctanoyl-[acp]. Hexanoyl-[acp] + Malonyl-[acyl-carrier protein] <=> 3-Oxooctanoyl-[acp] + CO2 + Acyl-carrier protein (R04957, EC 2.3.1.179). Catalysed by 3-oxoacyl-[acyl-carrier-protein] synthase II: fabF.
Step 10: 3-Oxooctanoyl-[acp] <=> (3R)-3-Hydroxyoctanoyl-[acyl-carrier protein]. (3R)-3-Hydroxyoctanoyl-[acyl-carrier protein] + NADP+ <=> 3-Oxooctanoyl-[acp] + NADPH + H+ (R04536, EC 1.1.1.100). Catalysed by 3-oxoacyl-[acyl-carrier protein] reductase: BTJ_4649, BTJ_5420, fabG, BTJ_1394, BTJ_1547, BTJ_3453.
Step 11: (3R)-3-Hydroxyoctanoyl-[acyl-carrier protein] <=> trans-Oct-2-enoyl-[acp]. (3R)-3-Hydroxyoctanoyl-[acyl-carrier protein] <=> trans-Oct-2-enoyl-[acp] + H2O (R04537, EC 4.2.1.59). Catalysed by 3-hydroxyacyl-[acyl-carrier-protein] dehydratase: fabZ.
Step 12: trans-Oct-2-enoyl-[acp] <=> Octanoyl-[acp]. Octanoyl-[acp] + NAD+ <=> trans-Oct-2-enoyl-[acp] + NADH + H+ (R04958, EC 1.3.1.9). Catalysed by enoyl-[acyl-carrier protein] reductase I: fabI; enoyl-[acyl-carrier protein] reductase / trans-2-enoyl-CoA reductase (NAD+): BTJ_1100. Alternatively: Octanoyl-[acp] + NADP+ <=> trans-Oct-2-enoyl-[acp] + NADPH + H+ (R04959, EC 1.3.1.10). Catalysed by enoyl-[acyl-carrier protein] reductase I: fabI.
Step 13: Octanoyl-[acp] + Malonyl-[acyl-carrier protein] => 3-Oxodecanoyl-[acp]. Octanoyl-[acp] + Malonyl-[acyl-carrier protein] <=> 3-Oxodecanoyl-[acp] + CO2 + Acyl-carrier protein (R04960, EC 2.3.1.179). Catalysed by 3-oxoacyl-[acyl-carrier-protein] synthase II: fabF.
Step 14: 3-Oxodecanoyl-[acp] <=> (3R)-3-Hydroxydecanoyl-[acyl-carrier protein]. (3R)-3-Hydroxydecanoyl-[acyl-carrier protein] + NADP+ <=> 3-Oxodecanoyl-[acp] + NADPH (R04534, EC 1.1.1.100). Catalysed by 3-oxoacyl-[acyl-carrier protein] reductase: BTJ_4649, BTJ_5420, fabG, BTJ_1394, BTJ_1547, BTJ_3453.
Step 15: (3R)-3-Hydroxydecanoyl-[acyl-carrier protein] <=> trans-Dec-2-enoyl-[acp]. (3R)-3-Hydroxydecanoyl-[acyl-carrier protein] <=> trans-Dec-2-enoyl-[acp] + H2O (R04535, EC 4.2.1.59). Catalysed by 3-hydroxyacyl-[acyl-carrier-protein] dehydratase: fabZ.
Step 16: trans-Dec-2-enoyl-[acp] <=> Decanoyl-[acp]. Decanoyl-[acp] + NAD+ <=> trans-Dec-2-enoyl-[acp] + NADH + H+ (R04961, EC 1.3.1.9). Catalysed by enoyl-[acyl-carrier protein] reductase I: fabI; enoyl-[acyl-carrier protein] reductase / trans-2-enoyl-CoA reductase (NAD+): BTJ_1100. Alternatively: Decanoyl-[acp] + NADP+ <=> trans-Dec-2-enoyl-[acp] + NADPH + H+ (R04962, EC 1.3.1.10). Catalysed by enoyl-[acyl-carrier protein] reductase I: fabI.
Step 17: Decanoyl-[acp] + Malonyl-[acyl-carrier protein] => 3-Oxododecanoyl-[acp]. Decanoyl-[acp] + Malonyl-[acyl-carrier protein] <=> 3-Oxododecanoyl-[acp] + CO2 + Acyl-carrier protein (R04963, EC 2.3.1.179). Catalysed by 3-oxoacyl-[acyl-carrier-protein] synthase II: fabF.
Step 18: 3-Oxododecanoyl-[acp] <=> (3R)-3-Hydroxydodecanoyl-[acyl-carrier protein]. (3R)-3-Hydroxydodecanoyl-[acyl-carrier protein] + NADP+ <=> 3-Oxododecanoyl-[acp] + NADPH + H+ (R04964, EC 1.1.1.100). Catalysed by 3-oxoacyl-[acyl-carrier protein] reductase: BTJ_4649, BTJ_5420, fabG, BTJ_1394, BTJ_1547, BTJ_3453.
Step 19: (3R)-3-Hydroxydodecanoyl-[acyl-carrier protein] <=> trans-Dodec-2-enoyl-[acp]. (3R)-3-Hydroxydodecanoyl-[acyl-carrier protein] <=> trans-Dodec-2-enoyl-[acp] + H2O (R04965, EC 4.2.1.59). Catalysed by 3-hydroxyacyl-[acyl-carrier-protein] dehydratase: fabZ.
Step 20: trans-Dodec-2-enoyl-[acp] <=> Dodecanoyl-[acyl-carrier protein]. Dodecanoyl-[acyl-carrier protein] + NAD+ <=> trans-Dodec-2-enoyl-[acp] + NADH + H+ (R04724, EC 1.3.1.9). Catalysed by enoyl-[acyl-carrier protein] reductase I: fabI; enoyl-[acyl-carrier protein] reductase / trans-2-enoyl-CoA reductase (NAD+): BTJ_1100. Alternatively: Dodecanoyl-[acyl-carrier protein] + NADP+ <=> trans-Dodec-2-enoyl-[acp] + NADPH + H+ (R04725, EC 1.3.1.10). Catalysed by enoyl-[acyl-carrier protein] reductase I: fabI.
Step 21: Dodecanoyl-[acyl-carrier protein] + Malonyl-[acyl-carrier protein] => 3-Oxotetradecanoyl-[acp]. Dodecanoyl-[acyl-carrier protein] + Malonyl-[acyl-carrier protein] <=> 3-Oxotetradecanoyl-[acp] + CO2 + Acyl-carrier protein (R04726, EC 2.3.1.179). Catalysed by 3-oxoacyl-[acyl-carrier-protein] synthase II: fabF.
Step 22: 3-Oxotetradecanoyl-[acp] <=> (3R)-3-Hydroxytetradecanoyl-[acyl-carrier protein]. (3R)-3-Hydroxytetradecanoyl-[acyl-carrier protein] + NADP+ <=> 3-Oxotetradecanoyl-[acp] + NADPH + H+ (R04566, EC 1.1.1.100). Catalysed by 3-oxoacyl-[acyl-carrier protein] reductase: BTJ_4649, BTJ_5420, fabG, BTJ_1394, BTJ_1547, BTJ_3453.
Step 23: (3R)-3-Hydroxytetradecanoyl-[acyl-carrier protein] <=> trans-Tetradec-2-enoyl-[acp]. (3R)-3-Hydroxytetradecanoyl-[acyl-carrier protein] <=> trans-Tetradec-2-enoyl-[acp] + H2O (R04568, EC 4.2.1.59). Catalysed by 3-hydroxyacyl-[acyl-carrier-protein] dehydratase: fabZ.
Step 24: trans-Tetradec-2-enoyl-[acp] <=> Tetradecanoyl-[acp]. Tetradecanoyl-[acp] + NAD+ <=> trans-Tetradec-2-enoyl-[acp] + NADH + H+ (R04966, EC 1.3.1.9). Catalysed by enoyl-[acyl-carrier protein] reductase I: fabI; enoyl-[acyl-carrier protein] reductase / trans-2-enoyl-CoA reductase (NAD+): BTJ_1100. Alternatively: Tetradecanoyl-[acp] + NADP+ <=> trans-Tetradec-2-enoyl-[acp] + NADPH + H+ (R04967, EC 1.3.1.10). Catalysed by enoyl-[acyl-carrier protein] reductase I: fabI.
Step 25: Tetradecanoyl-[acp] + Malonyl-[acyl-carrier protein] => 3-Oxohexadecanoyl-[acp]. Tetradecanoyl-[acp] + Malonyl-[acyl-carrier protein] <=> 3-Oxohexadecanoyl-[acp] + CO2 + Acyl-carrier protein (R04968, EC 2.3.1.179). Catalysed by 3-oxoacyl-[acyl-carrier-protein] synthase II: fabF.
Step 26: 3-Oxohexadecanoyl-[acp] <=> (3R)-3-Hydroxypalmitoyl-[acyl-carrier protein]. (3R)-3-Hydroxypalmitoyl-[acyl-carrier protein] + NADP+ <=> 3-Oxohexadecanoyl-[acp] + NADPH + H+ (R04543, EC 1.1.1.100). Catalysed by 3-oxoacyl-[acyl-carrier protein] reductase: BTJ_4649, BTJ_5420, fabG, BTJ_1394, BTJ_1547, BTJ_3453.
Step 27: (3R)-3-Hydroxypalmitoyl-[acyl-carrier protein] <=> trans-Hexadec-2-enoyl-[acp]. (3R)-3-Hydroxypalmitoyl-[acyl-carrier protein] <=> trans-Hexadec-2-enoyl-[acp] + H2O (R04544, EC 4.2.1.59). Catalysed by 3-hydroxyacyl-[acyl-carrier-protein] dehydratase: fabZ.
Step 28: trans-Hexadec-2-enoyl-[acp] <=> Hexadecanoyl-[acp]. Hexadecanoyl-[acp] + NAD+ <=> trans-Hexadec-2-enoyl-[acp] + NADH + H+ (R04969, EC 1.3.1.9). Catalysed by enoyl-[acyl-carrier protein] reductase I: fabI; enoyl-[acyl-carrier protein] reductase / trans-2-enoyl-CoA reductase (NAD+): BTJ_1100. Alternatively: Hexadecanoyl-[acp] + NADP+ <=> trans-Hexadec-2-enoyl-[acp] + NADPH + H+ (R04970, EC 1.3.1.10). Catalysed by enoyl-[acyl-carrier protein] reductase I: fabI.

[Fatty acid biosynthesis, initiation (module M00082, complete in this genome)]
Step 1: Acetyl-CoA <=> Malonyl-CoA. ATP + Acetyl-CoA + HCO3- <=> ADP + Orthophosphate + Malonyl-CoA (R00742, EC 6.4.1.2). Catalysed by acetyl-CoA carboxylase, biotin carboxylase subunit: accC (BTJ_2928); acetyl-CoA carboxylase carboxyl transferase subunit alpha: accA (BTJ_387), accA (BTJ_3594); acetyl-CoA carboxylase carboxyl transferase subunit beta: accD (BTJ_5006); acetyl-CoA carboxylase biotin carboxyl carrier protein: accB (BTJ_2929).
Step 2: Malonyl-CoA => Malonyl-[acyl-carrier protein]. Malonyl-CoA + Acyl-carrier protein <=> CoA + Malonyl-[acyl-carrier protein] (R01626, EC 2.3.1.39). Catalysed by [acyl-carrier-protein] S-malonyltransferase: fabD (BTJ_114), mdcH (BTJ_1211).
Step 3: From the substrate of step 1: Acetyl-CoA => Acetyl-[acyl-carrier protein]. Reaction R01624. No gene is listed for this step.
Step 4: Acetyl-[acyl-carrier protein] + Malonyl-[acyl-carrier protein] => Acetoacetyl-[acp]. Reaction R04355 (fabF), as in step 1 of module M00083.
  Alternative to steps 3-4: Acetyl-CoA + Malonyl-[acyl-carrier protein] => Acetoacetyl-[acp]. Acetyl-CoA + Malonyl-[acyl-carrier protein] <=> Acetoacetyl-[acp] + CoA + CO2 (R10707, EC 2.3.1.180). Catalysed by 3-oxoacyl-[acyl-carrier-protein] synthase III: fabH (BTJ_113), pqsD (BTJ_3846).

[Further reactions]
  Hexadecanoic acid => Palmitoyl-CoA. ATP + Hexadecanoic acid + CoA <=> AMP + Palmitoyl-CoA + Diphosphate (R01280, EC 6.2.1.3). Catalysed by long-chain-fatty-acid---CoA ligase: BTJ_3710, fadD (BTJ_963), BTJ_2872, BTJ_4615, BTJ_1695.
  Acyl-[acyl-carrier protein] + Malonyl-[acyl-carrier protein] => 3-Oxoacyl-[acyl-carrier protein]. Acyl-[acyl-carrier protein] + Malonyl-[acyl-carrier protein] <=> 3-Oxoacyl-[acyl-carrier protein] + CO2 + Acyl-carrier protein (R02768, EC 2.3.1.179). Catalysed by 3-oxoacyl-[acyl-carrier-protein] synthase II: fabF.
  3-Oxoacyl-[acyl-carrier protein] <=> (3R)-3-Hydroxyacyl-[acyl-carrier protein]. (3R)-3-Hydroxyacyl-[acyl-carrier protein] + NADP+ <=> 3-Oxoacyl-[acyl-carrier protein] + NADPH + H+ (R02767, EC 1.1.1.100). Catalysed by 3-oxoacyl-[acyl-carrier protein] reductase: BTJ_4649, BTJ_5420, fabG, BTJ_1394, BTJ_1547, BTJ_3453.
  (3R)-3-Hydroxyacyl-[acyl-carrier protein] <=> trans-2,3-Dehydroacyl-[acyl-carrier protein]. (3R)-3-Hydroxyacyl-[acyl-carrier protein] <=> trans-2,3-Dehydroacyl-[acyl-carrier protein] + H2O (R10208, EC 4.2.1.59). Catalysed by 3-hydroxyacyl-[acyl-carrier-protein] dehydratase: fabZ.
  trans-2,3-Dehydroacyl-[acyl-carrier protein] <=> Acyl-[acyl-carrier protein]. Acyl-[acyl-carrier protein] + NAD+ <=> trans-2,3-Dehydroacyl-[acyl-carrier protein] + NADH + H+ (R01403, EC 1.3.1.9). Catalysed by enoyl-[acyl-carrier protein] reductase I: fabI; enoyl-[acyl-carrier protein] reductase / trans-2-enoyl-CoA reductase (NAD+): BTJ_1100.
  trans-2,3-Dehydroacyl-[acyl-carrier protein] <=> Acyl-[acyl-carrier protein]. Acyl-[acyl-carrier protein] + NADP+ <=> trans-2,3-Dehydroacyl-[acyl-carrier protein] + NADPH + H+ (R01404, EC 1.3.1.10). Catalysed by enoyl-[acyl-carrier protein] reductase I: fabI.
  Hexadecanoyl-[acp] + Malonyl-[acyl-carrier protein] => 3-Oxostearoyl-[acp]. Hexadecanoyl-[acp] + Malonyl-[acyl-carrier protein] <=> 3-Oxostearoyl-[acp] + Acyl-carrier protein + CO2 (R07762, EC 2.3.1.179). Catalysed by 3-oxoacyl-[acyl-carrier-protein] synthase II: fabF.
  3-Oxostearoyl-[acp] <=> (3R)-3-Hydroxyoctadecanoyl-[acyl-carrier protein]. 3-Oxostearoyl-[acp] + NADPH + H+ <=> (3R)-3-Hydroxyoctadecanoyl-[acyl-carrier protein] + NADP+ (R07763, EC 1.1.1.100). Catalysed by 3-oxoacyl-[acyl-carrier protein] reductase: BTJ_4649, BTJ_5420, fabG, BTJ_1394, BTJ_1547, BTJ_3453.
  (3R)-3-Hydroxyoctadecanoyl-[acyl-carrier protein] <=> (2E)-Octadecenoyl-[acp]. (3R)-3-Hydroxyoctadecanoyl-[acyl-carrier protein] <=> (2E)-Octadecenoyl-[acp] + H2O (R07764, EC 2.3.1.-, 4.2.1.-). Catalysed by 3-hydroxyacyl-[acyl-carrier-protein] dehydratase: fabZ.
  (2E)-Octadecenoyl-[acp] <=> Octadecanoyl-[acyl-carrier protein]. (2E)-Octadecenoyl-[acp] + NADH + H+ <=> Octadecanoyl-[acyl-carrier protein] + NAD+ (R07765, EC 1.3.1.9). Catalysed by enoyl-[acyl-carrier protein] reductase I: fabI.
  Long-chain fatty acid => Long-chain acyl-CoA. ATP + Long-chain fatty acid + CoA <=> AMP + Diphosphate + Long-chain acyl-CoA (R00390, EC 6.2.1.3). Catalysed by long-chain-fatty-acid---CoA ligase: BTJ_3710, fadD, BTJ_2872, BTJ_4615, BTJ_1695.

[Other genes on the map]
  acpP (BTJ_116): acyl carrier protein [K02078]
  BTJ_5165: phosphopantetheine attachment site family protein [K02078]

[Modules complete in this genome]
  beta-Oxidation, acyl-CoA synthesis (M00086)
  Fatty acid biosynthesis, initiation (M00082)
  Fatty acid biosynthesis, elongation (M00083)
